Pathway: Degradation of aromatic compounds - Ictalurus furcatus (blue catfish)
KEGG pathway ifu01220
Organism: Ictalurus furcatus (blue catfish) (Eukaryotes > Animals > Fishes > Siluriformes)
Derived from the reference map by orthology, which does not show that the pathway is active here.
Class: Pathway map

Reactions
- epsilon-Caprolactone => 6-Hydroxyhexanoic acid. epsilon-Caprolactone + H2O <=> 6-Hydroxyhexanoic acid (R03751, EC 3.1.1.17). Catalysed by gluconolactonase: rgn (128615282).
- 6-Hydroxyhexanoic acid => Adipate semialdehyde. 6-Hydroxyhexanoic acid + NADP+ <=> Adipate semialdehyde + NADPH + H+ (R05231, EC 1.1.1.2). Catalysed by alcohol dehydrogenase (NADP+): akr1a1b (128615075).
- 1-Hydroxymethylnaphthalene => 1-Naphthaldehyde. 1-Hydroxymethylnaphthalene + NAD+ <=> 1-Naphthaldehyde + NADH + H+ (R06917, EC 1.1.1.1). Catalysed by S-(hydroxymethyl)glutathione dehydrogenase / alcohol dehydrogenase: 128605471, adh5 (128612062), 128612086, 128612087, 128612088, 128612089, 128612090.
- (2-Naphthyl)methanol => 2-Naphthaldehyde. (2-Naphthyl)methanol + NAD+ <=> 2-Naphthaldehyde + NADH + H+ (R06927, EC 1.1.1.1). Catalysed by S-(hydroxymethyl)glutathione dehydrogenase / alcohol dehydrogenase: 128605471, adh5, 128612086, 128612087, 128612088, 128612089, 128612090.
